One subsystem of AGORA2 Salmonella enterica subsp enterica serovar Enteritidis str CHS44, a genome-scale metabolic model of Salmonella enterica subsp enterica serovar Enteritidis str CHS44, version 2.01: 419 reactions (part 2 of 2).

reaction | equation | compartment | EC | gene rule | PMID
sn-Glycerol 3-phosphate transport via ABC system, periplasmatic | ATP [cytosol] + Glycerol 3-phosphate [periplasm] + H2O [cytosol] => ADP [cytosol] + Glycerol 3-phosphate [cytosol] + H+ [cytosol] + phosphate [cytosol] | several | 3.6.3.20 | - | -
glycerol-3-phosphate transport in via proton symport irreversible, periplasmatic | Glycerol 3-phosphate [periplasm] + H+ [periplasm] => Glycerol 3-phosphate [cytosol] + H+ [cytosol] | several | - | - | -
Gly-Cys diffusion extracellular to periplasm | Gly-Cys [extracellular space] <=> Gly-Cys [periplasm] | several | - | - | -
Gly-Cys ABC transporter, periplasmatic | ATP [cytosol] + Gly-Cys [periplasm] + H2O [cytosol] => ADP [cytosol] + Gly-Cys [cytosol] + H+ [cytosol] + phosphate [cytosol] | several | - | - | -
Glycerol diffusion extracellular to periplasm | Glycerol [extracellular space] <=> Glycerol [periplasm] | several | - | - | -
Glycerol Transport via Channel, periplasmatic | Glycerol [cytosol] <=> Glycerol [periplasm] | several | - | - | -
Glycyl-L-glutamine diffusion extracellular to periplasm | Glycyl-L-glutamine [extracellular space] <=> Glycyl-L-glutamine [periplasm] | several | - | - | -
Glycyl-L-glutamine transport via ABC system, periplasmatic | ATP [cytosol] + Glycyl-L-glutamine [periplasm] + H2O [cytosol] => ADP [cytosol] + Glycyl-L-glutamine [cytosol] + H+ [cytosol] + phosphate [cytosol] | several | - | - | -
Glycyl-L-glutamate diffusion extracellular to periplasm | Glycyl-L-glutamate [extracellular space] <=> Glycyl-L-glutamate [periplasm] | several | - | - | -
Glycyl-L-glutamate transport via ABC system, periplasmatic | ATP [cytosol] + Glycyl-L-glutamate [periplasm] + H2O [cytosol] => ADP [cytosol] + Glycyl-L-glutamate [cytosol] + H+ [cytosol] + phosphate [cytosol] | several | - | - | -
Glycylleucine diffusion extracellular to periplasm | Glycylleucine [extracellular space] <=> Glycylleucine [periplasm] | several | - | - | -
Transport of Glycylleucine by the Apical Pept1 Amino Acid Transporters, periplasmatic | Glycylleucine [periplasm] + H+ [periplasm] => Glycylleucine [cytosol] + H+ [cytosol] | several | - | - | -
Glycyl-L-methionine diffusion extracellular to periplasm | Glycyl-L-methionine [extracellular space] <=> Glycyl-L-methionine [periplasm] | several | - | - | -
Glycyl-L-methionine transport via ABC system, periplasmatic | ATP [cytosol] + Glycyl-L-methionine [periplasm] + H2O [cytosol] => ADP [cytosol] + Glycyl-L-methionine [cytosol] + H+ [cytosol] + phosphate [cytosol] | several | - | - | -
Glycylphenylalanine diffusion extracellular to periplasm | Glycylphenylalanine [extracellular space] <=> Glycylphenylalanine [periplasm] | several | - | - | -
Glycyl-L-phenylalanine transport via ABC system, periplasmatic | ATP [cytosol] + Glycylphenylalanine [periplasm] + H2O [cytosol] => ADP [cytosol] + Glycylphenylalanine [cytosol] + H+ [cytosol] + phosphate [cytosol] | several | - | - | -
Glycylproline diffusion extracellular to periplasm | Glycylproline [extracellular space] <=> Glycylproline [periplasm] | several | - | - | -
Glycyl-L-proline transport via ABC system, periplasmatic | ATP [cytosol] + Glycylproline [periplasm] + H2O [cytosol] => ADP [cytosol] + Glycylproline [cytosol] + H+ [cytosol] + phosphate [cytosol] | several | - | - | -
Glycyl-L-tyrosine diffusion extracellular to periplasm | Glycyl-L-tyrosine [extracellular space] <=> Glycyl-L-tyrosine [periplasm] | several | - | - | -
Glycyl-L-tyrosine transport via ABC system, periplasmatic | ATP [cytosol] + Glycyl-L-tyrosine [periplasm] + H2O [cytosol] => ADP [cytosol] + Glycyl-L-tyrosine [cytosol] + H+ [cytosol] + phosphate [cytosol] | several | - | - | -
Glycine diffusion extracellular to periplasm | Glycine [extracellular space] <=> Glycine [periplasm] | several | - | - | -
Glycine Reversible Transport via Proton Symport, periplasmatic | Glycine [periplasm] + H+ [periplasm] <=> Glycine [cytosol] + H+ [cytosol] | several | - | - | -
Water diffusion extracellular to periplasm | H2O [extracellular space] <=> H2O [periplasm] | several | - | - | -
H2O Transport via Diffusion, periplasmatic | H2O [periplasm] <=> H2O [cytosol] | several | - | - | -
Hydrogen sulfide diffusion extracellular to periplasm | Hydrogen sulfide [extracellular space] <=> Hydrogen sulfide [periplasm] | several | - | - | -
h2s transport (diffusion), periplasmatic | Hydrogen sulfide [periplasm] <=> Hydrogen sulfide [cytosol] | several | - | - | -
Hexadecanoate (n-C16:0) diffusion extracellular to periplasm | Hexadecanoate (n-C16:0) [extracellular space] <=> Hexadecanoate (n-C16:0) [periplasm] | several | - | - | -
Hexadecanoate transport via proton symport, periplasmatic | H+ [periplasm] + Hexadecanoate (n-C16:0) [periplasm] => H+ [cytosol] + Hexadecanoate (n-C16:0) [cytosol] | several | - | - | -
Mercury (Hg+2) ABC transporter, periplasmatic | ATP [cytosol] + H2O [cytosol] + Hg2+ [cytosol] => ADP [cytosol] + H+ [cytosol] + Hg2+ [periplasm] + phosphate [cytosol] | several | - | - | -
Hg2+ diffusion extracellular to periplasm | Hg2+ [extracellular space] <=> Hg2+ [periplasm] | several | - | - | -
L-histidine diffusion extracellular to periplasm | L-histidine [extracellular space] <=> L-histidine [periplasm] | several | - | - | -
Transport of L-Histidine by Y+ Transporter, periplasmatic | L-histidine [cytosol] <=> L-histidine [periplasm] | several | - | - | -
L-histidine transport via ABC system, periplasmatic | ATP [cytosol] + H2O [cytosol] + L-histidine [periplasm] => ADP [cytosol] + H+ [cytosol] + L-histidine [cytosol] + phosphate [cytosol] | several | 3.6.3.21 | - | -
L histidine transport in via proton symport, periplasmatic | H+ [periplasm] + L-histidine [periplasm] => H+ [cytosol] + L-histidine [cytosol] | several | - | - | -
Hypoxanthine diffusion extracellular to periplasm | Hypoxanthine [extracellular space] <=> Hypoxanthine [periplasm] | several | - | - | -
Hypoxanthine Transport, periplasmatic | Hypoxanthine [periplasm] <=> Hypoxanthine [cytosol] | several | - | - | -
proton diffusion extracellular to periplasm | H+ [extracellular space] <=> H+ [periplasm] | several | - | - | -
L-Idonate diffusion extracellular to periplasm | L-Idonate [extracellular space] <=> L-Idonate [periplasm] | several | - | - | -
L-idonate transport via proton symport, reversible, periplasmatic | H+ [periplasm] + L-Idonate [periplasm] <=> H+ [cytosol] + L-Idonate [cytosol] | several | 3.6.3 | - | -
L-isoleucine diffusion extracellular to periplasm | L-isoleucine [extracellular space] <=> L-isoleucine [periplasm] | several | - | - | -
L-isoleucine transport via ABC system, periplasmatic | ATP [cytosol] + H2O [cytosol] + L-isoleucine [periplasm] => ADP [cytosol] + H+ [cytosol] + L-isoleucine [cytosol] + phosphate [cytosol] | several | - | - | -
L-isoleucine reversible transport via proton symport, periplasmatic | H+ [periplasm] + L-isoleucine [periplasm] <=> H+ [cytosol] + L-isoleucine [cytosol] | several | - | - | -
Isoniazid diffusion extracellular to periplasm | Isoniazid [extracellular space] <=> Isoniazid [periplasm] | several | - | - | -
Isoniazid permease, periplasmatic | Isoniazid [periplasm] <=> Isoniazid [cytosol] | several | - | - | -
potassium diffusion extracellular to periplasm | potassium [extracellular space] <=> potassium [periplasm] | several | - | - | -
potassium transport via uniport reversible (facilitated diffusion), periplasmatic | potassium [periplasm] <=> potassium [cytosol] | several | - | - | -
potassium proton antiporter irreversible, periplasmatic | H+ [periplasm] + potassium [cytosol] => H+ [cytosol] + potassium [periplasm] | several | - | - | -
D-lactate diffusion extracellular to periplasm | D-lactate [extracellular space] <=> D-lactate [periplasm] | several | - | - | -
D-Lactate Transport via Proton Symport, periplasmatic | H+ [periplasm] + D-lactate [periplasm] <=> H+ [cytosol] + D-lactate [cytosol] | several | - | - | -
L-lactate diffusion extracellular to periplasm | L-lactate [extracellular space] <=> L-lactate [periplasm] | several | - | - | -
L-Lactate Reversible Transport via Proton Symport, periplasmatic | H+ [periplasm] + L-lactate [periplasm] <=> H+ [cytosol] + L-lactate [cytosol] | several | - | - | -
L-leucine diffusion extracellular to periplasm | L-leucine [extracellular space] <=> L-leucine [periplasm] | several | - | - | -
L-leucine transport via ABC system, periplasmatic | ATP [cytosol] + H2O [cytosol] + L-leucine [periplasm] => ADP [cytosol] + H+ [cytosol] + L-leucine [cytosol] + phosphate [cytosol] | several | - | - | -
L-leucine reversible transport via proton symport, periplasmatic | H+ [periplasm] + L-leucine [periplasm] <=> H+ [cytosol] + L-leucine [cytosol] | several | - | - | -
Glycodeoxycholic Acid diffusion extracellular to periplasm | Glycodeoxycholic Acid [extracellular space] <=> Glycodeoxycholic Acid [periplasm] | several | - | - | -
Maltohexaose diffusion extracellular to periplasm | Maltohexaose [extracellular space] <=> Maltohexaose [periplasm] | several | - | - | -
maltohexaose transport via ABC system, periplasmatic | ATP [cytosol] + H2O [cytosol] + Maltohexaose [periplasm] => ADP [cytosol] + H+ [cytosol] + Maltohexaose [cytosol] + phosphate [cytosol] | several | - | - | -
maltotriose diffusion extracellular to periplasm | maltotriose [extracellular space] <=> maltotriose [periplasm] | several | - | - | -
Maltotriose transport via ABC system, periplasmatic | ATP [cytosol] + H2O [cytosol] + maltotriose [periplasm] => ADP [cytosol] + H+ [cytosol] + maltotriose [cytosol] + phosphate [cytosol] | several | 3.6.3 | - | -
Maltose diffusion extracellular to periplasm | Maltose [extracellular space] <=> Maltose [periplasm] | several | - | - | -
maltose transport via ABC system, periplasmatic | ATP [cytosol] + H2O [cytosol] + Maltose [periplasm] => ADP [cytosol] + H+ [cytosol] + Maltose [cytosol] + phosphate [cytosol] | several | 3.6.3.19 | - | -
maltose transport via PEP:Pyr PTS, periplasmatic | Maltose [periplasm] + Phosphoenolpyruvate [cytosol] => Maltose 6-phosphate [cytosol] + Pyruvate [cytosol] | several | - | - | -
(S)-malate(2-) diffusion extracellular to periplasm | L-malate [extracellular space] <=> L-malate [periplasm] | several | - | - | -
na1[c]/malate symporter, periplasmatic | L-malate [periplasm] + Sodium [periplasm] <=> L-malate [cytosol] + Sodium [cytosol] | several | - | - | -
L-malate reversible transport via proton symport, periplasmatic | H+ [periplasm] + L-malate [periplasm] <=> H+ [cytosol] + L-malate [cytosol] | several | - | - | -
Malate transport via proton symport (2 H), periplasmatic | 2 H+ [periplasm] + L-malate [periplasm] => 2 H+ [cytosol] + L-malate [cytosol] | several | - | - | -
D-Mannose 6-phosphate diffusion extracellular to periplasm | D-Mannose 6-phosphate [extracellular space] <=> D-Mannose 6-phosphate [periplasm] | several | - | - | -
Mannose-6-phosphate transport via phosphate antiport, periplasmatic | D-Mannose 6-phosphate [periplasm] + 2 phosphate [cytosol] => D-Mannose 6-phosphate [cytosol] + 2 phosphate [periplasm] | several | - | - | -
mannotriose (beta-1,4) diffusion extracellular to periplasm | mannotriose (beta-1,4) [extracellular space] <=> mannotriose (beta-1,4) [periplasm] | several | - | - | -
mannotriose transport via ABC transporter, periplasmatic | ATP [cytosol] + H2O [cytosol] + mannotriose (beta-1,4) [periplasm] => ADP [cytosol] + H+ [cytosol] + mannotriose (beta-1,4) [cytosol] + phosphate [cytosol] | several | - | - | -
D-Mannose diffusion extracellular to periplasm | D-Mannose [extracellular space] <=> D-Mannose [periplasm] | several | - | - | -
mannose transport via ABC transporter, periplasmatic | ATP [cytosol] + H2O [cytosol] + D-Mannose [periplasm] => ADP [cytosol] + H+ [cytosol] + D-Mannose [cytosol] + phosphate [cytosol] | several | - | - | -
D-mannose transport via PEP:Pyr PTS, periplasmatic | D-Mannose [periplasm] + Phosphoenolpyruvate [cytosol] => D-Mannose 6-phosphate [cytosol] + Pyruvate [cytosol] | several | - | - | -
Melibiose diffusion extracellular to periplasm | Melibiose [extracellular space] <=> Melibiose [periplasm] | several | - | - | -
melibiose transport via ABC system (import), periplasmatic | ATP [cytosol] + H2O [cytosol] + Melibiose [periplasm] => ADP [cytosol] + H+ [cytosol] + Melibiose [cytosol] + phosphate [cytosol] | several | - | - | -
Melibiose transport in via symport, reversible, periplasmatic | H+ [periplasm] + Melibiose [periplasm] <=> H+ [cytosol] + Melibiose [cytosol] | several | - | - | -
methanol diffusion extracellular to periplasm | methanol [extracellular space] <=> methanol [periplasm] | several | - | - | -
Methanol Diffusion, periplasmatic | methanol [periplasm] <=> methanol [cytosol] | several | - | - | -
L-methionyl-L-alanine diffusion extracellular to periplasm | L-methionyl-L-alanine [extracellular space] <=> L-methionyl-L-alanine [periplasm] | several | - | - | -
L-methionyl-L-alanine transport via ABC system, periplasmatic | ATP [cytosol] + H2O [cytosol] + L-methionyl-L-alanine [periplasm] => ADP [cytosol] + H+ [cytosol] + L-methionyl-L-alanine [cytosol] + phosphate [cytosol] | several | - | - | -
L-methionine-R-sulfoxide diffusion extracellular to periplasm | L-methionine-R-sulfoxide [extracellular space] <=> L-methionine-R-sulfoxide [periplasm] | several | - | - | -
L-methionine R-oxide transport via ABC system, periplasmatic | ATP [cytosol] + H2O [cytosol] + L-methionine-R-sulfoxide [periplasm] => ADP [cytosol] + H+ [cytosol] + L-methionine-R-sulfoxide [cytosol] + phosphate [cytosol] | several | - | - | -
L-Methionine Sulfoxide diffusion extracellular to periplasm | L-Methionine Sulfoxide [extracellular space] <=> L-Methionine Sulfoxide [periplasm] | several | - | - | -
L-methionine S-oxide transport via ABC system, periplasmatic | ATP [cytosol] + H2O [cytosol] + L-Methionine Sulfoxide [periplasm] => ADP [cytosol] + H+ [cytosol] + L-Methionine Sulfoxide [cytosol] + phosphate [cytosol] | several | - | - | -
D-Methionine diffusion extracellular to periplasm | D-Methionine [extracellular space] <=> D-Methionine [periplasm] | several | - | - | -
D-methionine transport via ABC system, periplasmatic | ATP [cytosol] + H2O [cytosol] + D-Methionine [periplasm] => ADP [cytosol] + H+ [cytosol] + D-Methionine [cytosol] + phosphate [cytosol] | several | - | - | -
L-methionine diffusion extracellular to periplasm | L-methionine [extracellular space] <=> L-methionine [periplasm] | several | - | - | -
L-methionine transport via ABC system, periplasmatic | ATP [cytosol] + H2O [cytosol] + L-methionine [periplasm] => ADP [cytosol] + H+ [cytosol] + L-methionine [cytosol] + phosphate [cytosol] | several | - | - | -
magnesium diffusion extracellular to periplasm | magnesium [extracellular space] <=> magnesium [periplasm] | several | - | - | -
magnesium transport via ABC system, periplasmatic | ATP [cytosol] + H2O [cytosol] + magnesium [periplasm] => ADP [cytosol] + H+ [cytosol] + magnesium [cytosol] + phosphate [cytosol] | several | - | - | -
magnesium transport in/out via permease (no H+), periplasmatic | magnesium [cytosol] <=> magnesium [periplasm] | several | - | - | -
Menaquinone Secretion/ Uptake (Menaquinone 8), periplasmatic | Menaquinone 8 [cytosol] <=> Menaquinone 8 [periplasm] | several | - | - | -
Menaquinone 8 diffusion extracellular to periplasm | Menaquinone 8 [extracellular space] <=> Menaquinone 8 [periplasm] | several | - | - | -
Mn2+ diffusion extracellular to periplasm | Mn2+ [extracellular space] <=> Mn2+ [periplasm] | several | - | - | -
manganese transport via ABC system, periplasmatic | ATP [cytosol] + H2O [cytosol] + Mn2+ [periplasm] => ADP [cytosol] + H+ [cytosol] + Mn2+ [cytosol] + phosphate [cytosol] | several | - | - | -
manganese transport in via proton symport, periplasmatic | H+ [periplasm] + Mn2+ [periplasm] => H+ [cytosol] + Mn2+ [cytosol] | several | - | - | -
D-Mannitol diffusion extracellular to periplasm | D-Mannitol [extracellular space] <=> D-Mannitol [periplasm] | several | - | - | -
mannitol transport via PEP:Pyr PTS, periplasmatic | D-Mannitol [periplasm] + Phosphoenolpyruvate [cytosol] => D-Mannitol 1-phosphate [cytosol] + Pyruvate [cytosol] | several | - | - | -
Sodium diffusion extracellular to periplasm | Sodium [extracellular space] <=> Sodium [periplasm] | several | - | - | -
sodium transport out via proton antiport, periplasmatic | H+ [periplasm] + Sodium [cytosol] => H+ [cytosol] + Sodium [periplasm] | several | - | - | -
Nitrosochloramphenicol diffusion extracellular to periplasm | Nitrosochloramphenicol [extracellular space] <=> Nitrosochloramphenicol [periplasm] | several | - | - | -
Transport of Ammonium ion, periplasmatic | Ammonium [periplasm] <=> Ammonium [cytosol] | several | - | - | -
Ammonium diffusion extracellular to periplasm | Ammonium [extracellular space] <=> Ammonium [periplasm] | several | - | - | -
nickel diffusion extracellular to periplasm | nickel [extracellular space] <=> nickel [periplasm] | several | - | - | -
nickel transport via ABC system, periplasmatic | ATP [cytosol] + H2O [cytosol] + nickel [periplasm] => ADP [cytosol] + H+ [cytosol] + nickel [cytosol] + phosphate [cytosol] | several | - | - | -
NMN diffusion extracellular to periplasm | NMN [extracellular space] <=> NMN [periplasm] | several | - | - | -
NMN permease, periplasmatic | NMN [periplasm] => NMN [cytosol] | several | - | - | -
Nitrite diffusion extracellular to periplasm | Nitrite [extracellular space] <=> Nitrite [periplasm] | several | - | - | -
nitrite transport in via proton symport, irreversible, periplasmatic | H+ [periplasm] + Nitrite [periplasm] => H+ [cytosol] + Nitrite [cytosol] | several | - | - | -
nitrate transport in via nitrite antiport, periplasmatic | Nitrite [cytosol] + Nitrate [periplasm] => Nitrite [periplasm] + Nitrate [cytosol] | several | - | - | -
Nitrate diffusion extracellular to periplasm | Nitrate [extracellular space] <=> Nitrate [periplasm] | several | - | - | -
nitrate transport in via proton symport, periplasmatic | H+ [periplasm] + Nitrate [periplasm] => H+ [cytosol] + Nitrate [cytosol] | several | - | - | -
Nitrazepam, Benzalin, Neozepam diffusion extracellular to periplasm | Nitrazepam, Benzalin, Neozepam [extracellular space] <=> Nitrazepam, Benzalin, Neozepam [periplasm] | several | - | - | -
O2 transport in via diffusion, periplasmatic | O2 [periplasm] => O2 [cytosol] | several | - | - | -
O2 diffusion extracellular to periplasm | O2 [extracellular space] <=> O2 [periplasm] | several | - | - | -
Oxaloacetate diffusion extracellular to periplasm | Oxaloacetate [extracellular space] <=> Oxaloacetate [periplasm] | several | 5.3.2.2 | - | -
Oxaloacetate transport in via proton symport reversible, periplasmatic | H+ [periplasm] + Oxaloacetate [periplasm] <=> H+ [cytosol] + Oxaloacetate [cytosol] | several | - | - | -
octadecanoate (n-C18:0) diffusion extracellular to periplasm | octadecanoate (n-C18:0) [extracellular space] <=> octadecanoate (n-C18:0) [periplasm] | several | - | - | -
Octadecanoate transport via proton symport, periplasmatic | H+ [periplasm] + octadecanoate (n-C18:0) [periplasm] => H+ [cytosol] + octadecanoate (n-C18:0) [cytosol] | several | - | - | -
Oxalate secretion by diffusion, periplasmatic | oxalate(2-) [cytosol] => oxalate(2-) [periplasm] | several | - | - | -
oxalate(2-) diffusion extracellular to periplasm | oxalate(2-) [extracellular space] <=> oxalate(2-) [periplasm] | several | - | - | -
Lead diffusion extracellular to periplasm | Lead [extracellular space] <=> Lead [periplasm] | several | - | - | -
Lead (Pb+2) ABC transporter, periplasmatic | ATP [cytosol] + H2O [cytosol] + Lead [cytosol] => ADP [cytosol] + H+ [cytosol] + Lead [periplasm] + phosphate [cytosol] | several | - | - | -
p-Cresol diffusion extracellular to periplasm | p-Cresol [extracellular space] <=> p-Cresol [periplasm] | several | - | - | -
p-cresol transport via proton symport, periplasmatic | H+ [periplasm] + p-Cresol [periplasm] <=> H+ [cytosol] + p-Cresol [cytosol] | several | - | - | -
Protoheme diffusion extracellular to periplasm | Protoheme [extracellular space] <=> Protoheme [periplasm] | several | - | - | -
Heme transport via ABC system, periplasmatic | ATP [cytosol] + H2O [cytosol] + Protoheme [periplasm] => ADP [cytosol] + H+ [cytosol] + Protoheme [cytosol] + phosphate [cytosol] | several | - | - | -
L-phenylalanine diffusion extracellular to periplasm | L-phenylalanine [extracellular space] <=> L-phenylalanine [periplasm] | several | - | - | -
L-phenylalanine transport via proton symport, periplasmatic | H+ [periplasm] + L-phenylalanine [periplasm] => H+ [cytosol] + L-phenylalanine [cytosol] | several | - | - | -
Transport of L-Phenylalanine  via Diffusion, periplasmatic | L-phenylalanine [periplasm] <=> L-phenylalanine [cytosol] | several | - | - | -
Pimelate diffusion extracellular to periplasm | Pimelate [extracellular space] <=> Pimelate [periplasm] | several | - | - | -
pimelate transport via diffusion, reversible, periplasmatic | Pimelate [periplasm] <=> Pimelate [cytosol] | several | - | - | -
phosphate transport via ABC system, periplasmatic | ATP [cytosol] + H2O [cytosol] + phosphate [periplasm] => ADP [cytosol] + H+ [cytosol] + 2 phosphate [cytosol] | several | - | - | -
PIt6b irreversible, periplasmatic | H+ [periplasm] + phosphate [periplasm] => H+ [cytosol] + phosphate [cytosol] | several | - | - | -
PIt7ir, periplasmatic | 3 Sodium [periplasm] + phosphate [periplasm] => 3 Sodium [cytosol] + phosphate [cytosol] | several | - | - | -
hydrogenphosphate diffusion extracellular to periplasm | phosphate [extracellular space] <=> phosphate [periplasm] | several | - | - | -
(R)-Pantothenate diffusion extracellular to periplasm | (R)-Pantothenate [extracellular space] <=> (R)-Pantothenate [periplasm] | several | - | - | -
Pantothenate sodium symporter, periplasmatic | Sodium [periplasm] + (R)-Pantothenate [periplasm] => Sodium [cytosol] + (R)-Pantothenate [cytosol] | several | - | - | -
Propionate transport via proton symport reversible, periplasmatic | H+ [cytosol] + Propionate [cytosol] <=> H+ [periplasm] + Propionate [periplasm] | several | - | - | -
propionate diffusion extracellular to periplasm | Propionate [extracellular space] <=> Propionate [periplasm] | several | - | - | -
Diphosphate exporter, periplasmatic | Diphosphate [cytosol] => Diphosphate [periplasm] | several | - | - | -
Diphosphate diffusion extracellular to periplasm | Diphosphate [extracellular space] <=> Diphosphate [periplasm] | several | - | - | -
Phenylpropanoate diffusion extracellular to periplasm | Phenylpropanoate [extracellular space] <=> Phenylpropanoate [periplasm] | several | - | - | -
3-phenylpropionate transport via proton symport, reversible, periplasmatic | H+ [periplasm] + Phenylpropanoate [periplasm] <=> H+ [cytosol] + Phenylpropanoate [cytosol] | several | - | - | -
L-proline diffusion extracellular to periplasm | L-proline [extracellular space] <=> L-proline [periplasm] | several | - | - | -
Transport of Proline via Pat4, periplasmatic | L-proline [periplasm] <=> L-proline [cytosol] | several | - | - | -
L-proline transport via ABC system, periplasmatic | ATP [cytosol] + H2O [cytosol] + L-proline [periplasm] => ADP [cytosol] + H+ [cytosol] + phosphate [cytosol] + L-proline [cytosol] | several | - | - | -
L proline transport in via proton symport, periplasmatic | H+ [periplasm] + L-proline [periplasm] => H+ [cytosol] + L-proline [cytosol] | several | - | - | -
Na+/Proline-L Symporter, periplasmatic | Sodium [periplasm] + L-proline [periplasm] => Sodium [cytosol] + L-proline [cytosol] | several | - | - | -
Putrescine diffusion extracellular to periplasm | Putrescine [extracellular space] <=> Putrescine [periplasm] | several | - | - | -
Putrescine-ABC transport, periplasmatic | ATP [cytosol] + H2O [cytosol] + Putrescine [periplasm] => ADP [cytosol] + H+ [cytosol] + phosphate [cytosol] + Putrescine [cytosol] | several | 3.6.3.31 | - | -
putrescine transport in via proton symport, periplasmatic | H+ [periplasm] + Putrescine [periplasm] => H+ [cytosol] + Putrescine [cytosol] | several | - | - | -
pyruvate diffusion extracellular to periplasm | Pyruvate [extracellular space] <=> Pyruvate [periplasm] | several | - | - | -
D-ribose diffusion extracellular to periplasm | D-ribose [extracellular space] <=> D-ribose [periplasm] | several | - | - | -
D-ribose transport via ABC system, periplasmatic | ATP [cytosol] + H2O [cytosol] + D-ribose [periplasm] => ADP [cytosol] + H+ [cytosol] + phosphate [cytosol] + D-ribose [cytosol] | several | 3.6.3.17 | - | -
D-ribose transport out via ABC system, periplasmatic | ATP [cytosol] + H2O [cytosol] + D-ribose [cytosol] => ADP [cytosol] + H+ [cytosol] + phosphate [cytosol] + D-ribose [periplasm] | several | - | - | -
L-Rhamnose diffusion extracellular to periplasm | L-Rhamnose [extracellular space] <=> L-Rhamnose [periplasm] | several | - | - | -
L-rhamnose transport via proton symport, periplasmatic | H+ [periplasm] + L-Rhamnose [periplasm] <=> H+ [cytosol] + L-Rhamnose [cytosol] | several | - | - | -
Salicin diffusion extracellular to periplasm | Salicin [extracellular space] <=> Salicin [periplasm] | several | - | - | -
salicin transport via PEP:Pyr PTS, periplasmatic | Phosphoenolpyruvate [cytosol] + Salicin [periplasm] => Pyruvate [cytosol] + Salicin 6-phosphate [cytosol] | several | - | - | -
D-glucitol diffusion extracellular to periplasm | D-glucitol [extracellular space] <=> D-glucitol [periplasm] | several | - | - | -
D sorbitol transport via PEPPyr PTS, periplasmatic | Phosphoenolpyruvate [cytosol] + D-glucitol [periplasm] => Pyruvate [cytosol] + D-Sorbitol 6-phosphate [cytosol] | several | - | - | -
D sorbitol transport in via proton symport, periplasmatic | H+ [periplasm] + D-glucitol [periplasm] <=> H+ [cytosol] + D-glucitol [cytosol] | several | - | - | -
selenite diffusion extracellular to periplasm | selenite [extracellular space] <=> selenite [periplasm] | several | - | - | -
selenate diffusion extracellular to periplasm | selenate [extracellular space] <=> selenate [periplasm] | several | - | - | -
D-serine diffusion extracellular to periplasm | D-serine [extracellular space] <=> D-serine [periplasm] | several | - | - | -
d_Serine transport via proton symport, periplasmatic | H+ [periplasm] + D-serine [periplasm] <=> H+ [cytosol] + D-serine [cytosol] | several | - | - | -
L-serine diffusion extracellular to periplasm | L-serine [extracellular space] <=> L-serine [periplasm] | several | - | - | -
Major Facilitator (Mfs) Tcdb:2.A.18.8.1, periplasmatic | H+ [periplasm] + L-serine [periplasm] => H+ [cytosol] + L-serine [cytosol] | several | - | - | -
Major Facilitator (Mfs) Tcdb:2.A.1.44.1, periplasmatic | L-serine [periplasm] <=> L-serine [cytosol] | several | - | - | -
Siroheme diffusion extracellular to periplasm | Siroheme [extracellular space] <=> Siroheme [periplasm] | several | - | - | -
Siroheme transport via ABC system, periplasmatic | ATP [cytosol] + H2O [cytosol] + Siroheme [periplasm] => ADP [cytosol] + H+ [cytosol] + phosphate [cytosol] + Siroheme [cytosol] | several | - | - | -
sulfate diffusion extracellular to periplasm | sulfate [extracellular space] <=> sulfate [periplasm] | several | - | - | -
sulfate transport via ABC system, periplasmatic | ATP [cytosol] + H2O [cytosol] + sulfate [periplasm] => ADP [cytosol] + H+ [cytosol] + phosphate [cytosol] + sulfate [cytosol] | several | 3.6.3.25 | - | -
Spermidine diffusion extracellular to periplasm | Spermidine [extracellular space] <=> Spermidine [periplasm] | several | - | - | -
spermidine transport via ABC system, periplasmatic | ATP [cytosol] + H2O [cytosol] + Spermidine [periplasm] => ADP [cytosol] + H+ [cytosol] + phosphate [cytosol] + Spermidine [cytosol] | several | 3.6.3.31 | - | -
Sucrose diffusion extracellular to periplasm | Sucrose [extracellular space] <=> Sucrose [periplasm] | several | - | - | -
sucrose transport via PEP:Pyr PTS, periplasmatic | Phosphoenolpyruvate [cytosol] + Sucrose [periplasm] => Pyruvate [cytosol] + Sucrose 6-phosphate [cytosol] | several | - | - | -
Taurine diffusion extracellular to periplasm | Taurine [extracellular space] <=> Taurine [periplasm] | several | - | - | -
Taurocholate diffusion extracellular to periplasm | taurocholate [extracellular space] <=> taurocholate [periplasm] | several | - | - | -
taurochenodeoxycholate diffusion extracellular to periplasm | taurochenodeoxycholate [extracellular space] <=> taurochenodeoxycholate [periplasm] | several | - | - | -
Taurodeoxycholic acid diffusion extracellular to periplasm | Taurodeoxycholic acid [extracellular space] <=> Taurodeoxycholic acid [periplasm] | several | - | - | -
Thiamin diffusion extracellular to periplasm | Thiamin [extracellular space] <=> Thiamin [periplasm] | several | - | - | -
thiamine transport via ABC system, periplasmatic | ATP [cytosol] + H2O [cytosol] + Thiamin [periplasm] => ADP [cytosol] + H+ [cytosol] + phosphate [cytosol] + Thiamin [cytosol] | several | - | - | -
L-threonine diffusion extracellular to periplasm | L-threonine [extracellular space] <=> L-threonine [periplasm] | several | - | - | -
L-threonine reversible transport via proton symport, periplasmatic | H+ [periplasm] + L-threonine [periplasm] <=> H+ [cytosol] + L-threonine [cytosol] | several | - | - | -
Trimethylamine N-oxide diffusion extracellular to periplasm | Trimethylamine N-oxide [extracellular space] <=> Trimethylamine N-oxide [periplasm] | several | - | - | -
trimethylamine diffusion extracellular to periplasm | trimethylamine [extracellular space] <=> trimethylamine [periplasm] | several | - | - | -
Trehalose diffusion extracellular to periplasm | Trehalose [extracellular space] <=> Trehalose [periplasm] | several | - | - | -
trehalose transport via PEP:Pyr PTS, periplasmatic | Phosphoenolpyruvate [cytosol] + Trehalose [periplasm] => Pyruvate [cytosol] + alpha,alpha-Trehalose 6-phosphate [cytosol] | several | 2.7.1.69 | - | -
L-tryptophan diffusion extracellular to periplasm | L-tryptophan [extracellular space] <=> L-tryptophan [periplasm] | several | - | - | -
L-tryptophan reversible transport via proton symport, periplasmatic | H+ [periplasm] + L-tryptophan [periplasm] <=> H+ [cytosol] + L-tryptophan [cytosol] | several | - | - | -
thiosulfate(2-) diffusion extracellular to periplasm | thiosulfate(2-) [extracellular space] <=> thiosulfate(2-) [periplasm] | several | - | - | -
thiosulfate transport via ABC system, periplasmatic | ATP [cytosol] + H2O [cytosol] + thiosulfate(2-) [periplasm] => ADP [cytosol] + H+ [cytosol] + phosphate [cytosol] + thiosulfate(2-) [cytosol] | several | 3.6.3.25 | - | -
tetradecanoate (n-C14:0) diffusion extracellular to periplasm | tetradecanoate (n-C14:0) [extracellular space] <=> tetradecanoate (n-C14:0) [periplasm] | several | - | - | -
Tetradecanoate transport via proton symport, periplasmatic | H+ [periplasm] + tetradecanoate (n-C14:0) [periplasm] => H+ [cytosol] + tetradecanoate (n-C14:0) [cytosol] | several | - | - | -
L-tyrosine diffusion extracellular to periplasm | L-tyrosine [extracellular space] <=> L-tyrosine [periplasm] | several | - | - | -
L-tyrosine reversible transport via proton symport, periplasmatic | H+ [periplasm] + L-tyrosine [periplasm] <=> H+ [cytosol] + L-tyrosine [cytosol] | several | - | - | -
uracil diffusion extracellular to periplasm | uracil [extracellular space] <=> uracil [periplasm] | several | - | - | -
uracil transport in via proton symport, periplasmatic | H+ [periplasm] + uracil [periplasm] => H+ [cytosol] + uracil [cytosol] | several | - | - | -
L-valine diffusion extracellular to periplasm | L-valine [extracellular space] <=> L-valine [periplasm] | several | - | - | -
L-valine transport via ABC system, periplasmatic | ATP [cytosol] + H2O [cytosol] + L-valine [periplasm] => ADP [cytosol] + H+ [cytosol] + phosphate [cytosol] + L-valine [cytosol] | several | - | - | -
L-valine reversible transport via proton symport, periplasmatic | H+ [periplasm] + L-valine [periplasm] <=> H+ [cytosol] + L-valine [cytosol] | several | - | - | -
Xanthine diffusion extracellular to periplasm | Xanthine [extracellular space] <=> Xanthine [periplasm] | several | - | - | -
xanthine transport in via proton symport, periplasmatic | H+ [periplasm] + Xanthine [periplasm] => H+ [cytosol] + Xanthine [cytosol] | several | - | - | -
xanthosine diffusion extracellular to periplasm | xanthosine [extracellular space] <=> xanthosine [periplasm] | several | - | - | -
Xanthosine transport via proton symport (periplasm), periplasmatic | H+ [periplasm] + xanthosine [periplasm] <=> H+ [cytosol] + xanthosine [cytosol] | several | - | - | -
aldehydo-D-xylose diffusion extracellular to periplasm | aldehydo-D-xylose [extracellular space] <=> aldehydo-D-xylose [periplasm] | several | - | - | -
D-xylose transport via ABC system, periplasmatic | ATP [cytosol] + H2O [cytosol] + aldehydo-D-xylose [periplasm] => ADP [cytosol] + H+ [cytosol] + phosphate [cytosol] + aldehydo-D-xylose [cytosol] | several | - | - | -
D-Xylose Reversible Transport, periplasmatic | aldehydo-D-xylose [periplasm] <=> aldehydo-D-xylose [cytosol] | several | - | - | -
Zinc diffusion extracellular to periplasm | Zinc [extracellular space] <=> Zinc [periplasm] | several | - | - | -
zinc transport via ABC system, periplasmatic | ATP [cytosol] + H2O [cytosol] + Zinc [periplasm] => ADP [cytosol] + H+ [cytosol] + phosphate [cytosol] + Zinc [cytosol] | several | 3.6.3.5 | - | -

Subsystem: Transport, periplasmatic